Paenibacillus_graminis_C4D1M (opencobra/cobratoolbox): Glutathione metabolism
Organism: Paenibacillus graminis
6 reactions and 13 genes.

reaction | equation | compartment | EC | gene rule | PMID
(5-Glutamyl)-peptide:amino-acid 5-glutamyltransferase | L-glutamate(1-) + L-3-Cyanoalanine ⇌ H2O + gamma-Glutamyl-beta-cyanoalanine | cytosol | - | g.1267.peg.422 or g.1267.peg.3288 or g.1267.peg.5211 or g.1267.peg.2508 | -
(5-Glutamyl)-peptide:amino-acid 5-glutamyltransferase | H+ + L-glutamate(1-) + L-3-Cyanoalanine → H2O + CO2 + gamma-Glutamyl-3-aminopropiononitrile | cytosol | - | g.1267.peg.422 or g.1267.peg.3288 or g.1267.peg.5211 or g.1267.peg.2508 | -
alanyl aminopeptidase (cys-gly) | H2O + L-cysteinylglycine → Glycine + L-cysteine | cytosol | 3.4.11.1, 3.4.11.2, 3.4.11.23 | (g.1267.peg.1933 or g.1267.peg.1856) or g.1267.peg.1202 or g.1267.peg.3947 or (g.1267.peg.2516 or g.1267.peg.2385) or (g.1267.peg.2385 or g.1267.peg.2516) | -
Gamma-glutamylcysteine synthetase | L-glutamate(1-) + ATP + L-cysteine → H+ + ADP + phosphate + gamma-L-Glutamyl-L-cysteine | cytosol | 6.3.2.2 | g.1267.peg.3971 or g.1267.peg.3868 | -
glutathione synthetase | ATP + Glycine + gamma-L-Glutamyl-L-cysteine → H+ + ADP + phosphate + Reduced glutathione | cytosol | 6.3.2.3 | g.1267.peg.403 | -
Gamma-glutamyltransferase | L-glutamate(1-) + L-cysteinylglycine → H2O + Reduced glutathione | cytosol | - | g.1267.peg.2508 or g.1267.peg.5211 or g.1267.peg.3288 or g.1267.peg.422 | -

Genes: g.1267.peg.422, g.1267.peg.3288, g.1267.peg.5211, g.1267.peg.2508, g.1267.peg.1933, g.1267.peg.1856, g.1267.peg.1202, g.1267.peg.3947, g.1267.peg.2516, g.1267.peg.2385, g.1267.peg.3971, g.1267.peg.3868, g.1267.peg.403